A KEGG organism pathway
Organism: Rhodanobacter thiooxydans (Prokaryotes > Bacteria > other Gammaproteobacteria > Rhodanobacter) (part 7 of 8)
Genes are placed on KEGG's reference pathway by orthology. The organism may not use every step.

[Further reactions]
  D-Fructose 1-phosphate <=> Glycerone phosphate. D-Fructose 1-phosphate <=> Glycerone phosphate + D-Glyceraldehyde (R02568, EC 4.1.2.13). Catalysed by fructose-bisphosphate aldolase, class I: LRK53_17125.
  D-Mannose <=> D-Mannose 6-phosphate. Protein N(pi)-phospho-L-histidine + D-Mannose <=> Protein histidine + D-Mannose 6-phosphate (R02630, EC 2.7.1.191). Catalysed by mannose PTS system EIIA component: LRK53_15725.
  alpha-D-Glucose <=> beta-D-Glucose (R01602, EC 5.1.3.3). Catalysed by aldose 1-epimerase: LRK53_02985.
  beta-D-Glucose <=> beta-D-Glucose 6-phosphate. ATP + beta-D-Glucose <=> ADP + beta-D-Glucose 6-phosphate (R01600, EC 2.7.1.2). Catalysed by glucokinase: glk.
  CTP <=> CMP. CTP + H2O <=> CMP + Diphosphate (R00515, EC 3.6.1.9, 3.6.1.-). Catalysed by nucleoside triphosphate diphosphatase: mazG; nucleoside triphosphate pyrophosphatase: LRK53_07260.
  CMP <=> Cytosine. CMP + H2O <=> Cytosine + D-Ribose 5-phosphate (R00510, EC 3.2.2.10). Catalysed by pyrimidine/purine-5'-nucleotide nucleosidase: ppnN.
  CMP <=> Cytidine. CMP + H2O <=> Cytidine + Orthophosphate (R00511, EC 3.1.3.5). Catalysed by 5'-nucleotidase: LRK53_07955; 5'/3'-nucleotidase: surE.
  Cytidine <=> Uridine. Cytidine + H2O <=> Uridine + Ammonia (R01878, EC 3.5.4.5). Catalysed by cytidine deaminase: cdd (LRK53_06085).
  CDP <=> CMP. ATP + CMP <=> ADP + CDP (R00512, EC 2.7.4.25). Catalysed by CMP/dCMP kinase: cmk (LRK53_11330).
  dCTP <=> dUTP. dCTP + H2O <=> dUTP + Ammonia (R02325, EC 3.5.4.13). Catalysed by dCTP deaminase: dcd (LRK53_08240).
  dUDP <=> dUMP. ATP + dUMP <=> ADP + dUDP (R02098, EC 2.7.4.9). Catalysed by dTMP kinase: tmk.
  L-Serine <=> D-Serine (R00589, EC 5.1.1.10). Catalysed by amino-acid racemase: LRK53_11650.
  L-Serine <=> Dehydroalanine. L-Serine <=> Dehydroalanine + H2O (R00590, EC 4.3.1.17). Catalysed by L-serine dehydratase: LRK53_04750.
  L-Serine <=> L-Cysteine. L-Serine + Hydrogen sulfide <=> L-Cysteine + H2O (R00891, EC 4.2.1.22). Catalysed by cystathionine beta-synthase: LRK53_04315.
  L-Serine <=> 5,10-Methylenetetrahydromethanopterin. L-Serine + 5,6,7,8-Tetrahydromethanopterin <=> 5,10-Methylenetetrahydromethanopterin + Glycine + H2O (R09099, EC 2.1.2.1). Catalysed by glycine hydroxymethyltransferase: LRK53_05390.
  N-Acetyl-D-glucosamine <=> N-Acetyl-alpha-D-glucosamine 1-phosphate. N-Acetyl-D-glucosamine + ATP <=> N-Acetyl-alpha-D-glucosamine 1-phosphate + ADP (R08968, EC 2.7.1.162, 2.7.1.-). Catalysed by N-acetylmuramate 1-kinase: LRK53_06865.
  Chitobiose <=> N-Acetyl-D-glucosamine. Chitobiose + H2O <=> 2 N-Acetyl-D-glucosamine (R00022, EC 3.2.1.52). Catalysed by beta-N-acetylhexosaminidase: nagZ (LRK53_11930); hexosaminidase: LRK53_00825.
  Uroporphyrinogen I <=> Coproporphyrinogen I. Uroporphyrinogen I <=> Coproporphyrinogen I + 4 CO2 (R04972, EC 4.1.1.37). Catalysed by uroporphyrinogen decarboxylase: hemE.
  Heme <=> Heme O. Heme + H2O + trans,trans-Farnesyl diphosphate <=> Heme O + Diphosphate (R07411, EC 2.5.1.141). Catalysed by heme o synthase: cyoE (LRK53_01315).
  Heme O <=> Heme A. Heme O + H2O + 2 Acceptor <=> Heme A + 2 Reduced acceptor (R07412, EC 1.17.99.9). Catalysed by heme a synthase: LRK53_01310.
  L-Proline <=> Hydroxyproline. L-Proline + 2-Oxoglutarate + Oxygen <=> Hydroxyproline + Succinate + CO2 (R01252, EC 1.14.11.2). Catalysed by prolyl 4-hydroxylase: LRK53_01770.
  Hydroxyproline <=> L-1-Pyrroline-3-hydroxy-5-carboxylate. Hydroxyproline + NAD+ <=> L-1-Pyrroline-3-hydroxy-5-carboxylate + NADH + H+ (R03291, EC 1.5.1.2). Catalysed by pyrroline-5-carboxylate reductase: proC.
  Hydroxyproline <=> L-1-Pyrroline-3-hydroxy-5-carboxylate. Hydroxyproline + NADP+ <=> L-1-Pyrroline-3-hydroxy-5-carboxylate + NADPH + H+ (R03293, EC 1.5.1.2). Catalysed by pyrroline-5-carboxylate reductase: proC.
  alpha-D-Ribose 1-phosphate <=> D-Ribose 5-phosphate (R01057, EC 5.4.2.2, 5.4.2.7). Catalysed by phosphoglucomutase: pgm; phosphopentomutase: LRK53_14675; phosphomannomutase / phosphoglucomutase: LRK53_17895.
  UMP <=> UTP. UTP + H2O <=> UMP + Diphosphate (R00662, EC 3.6.1.9, 3.6.1.-). Catalysed by nucleoside triphosphate diphosphatase: mazG; nucleoside triphosphate pyrophosphatase: LRK53_07260; UTP pyrophosphatase: LRK53_17305.
  UMP <=> Uridine. UMP + H2O <=> Uridine + Orthophosphate (R00963, EC 3.1.3.5). Catalysed by 5'-nucleotidase: LRK53_07955; 5'/3'-nucleotidase: surE.
  UMP <=> Uracil. UMP + Diphosphate <=> Uracil + 5-Phospho-alpha-D-ribose 1-diphosphate (R00966, EC 2.4.2.9). Catalysed by uracil phosphoribosyltransferase: upp (LRK53_06810).
  UMP <=> Uracil. UMP + H2O <=> Uracil + D-Ribose 5-phosphate (R12955, EC 3.2.2.10). Catalysed by pyrimidine/purine-5'-nucleotide nucleosidase: ppnN.
  Riboflavin <=> FMN. FMN + H2O <=> Riboflavin + Orthophosphate (R00548, EC 3.1.3.102). Catalysed by FMN hydrolase / 5-amino-6-(5-phospho-D-ribitylamino)uracil phosphatase: LRK53_17730.
  Thiamin diphosphate <=> Thiamin monophosphate. Thiamin diphosphate + H2O <=> Thiamin monophosphate + Orthophosphate (R00615, EC 3.6.1.-). Catalysed by ribosome biogenesis GTPase / thiamine phosphate phosphatase: rsgA.
  Thiamin diphosphate <=> Thiamin triphosphate. Thiamin diphosphate + ADP <=> Thiamin triphosphate + AMP (R11319, EC 2.7.4.3). Catalysed by adenylate kinase: LRK53_01795.
  Inositol 1-phosphate <=> myo-Inositol. Inositol 1-phosphate + H2O <=> myo-Inositol + Orthophosphate (R01185, EC 3.1.3.25). Catalysed by myo-inositol-1(or 4)-monophosphatase: LRK53_15635.
  Triacylated phosphatidyl-myo-inositol monomannoside <=> Triacylated phosphatidyl-myo-inositol dimannoside. GDP-D-mannose + Triacylated phosphatidyl-myo-inositol monomannoside <=> GDP + Triacylated phosphatidyl-myo-inositol dimannoside (R12041, EC 2.4.1.346). Catalysed by phosphatidyl-myo-inositol dimannoside synthase: LRK53_05970.
  Phosphatidyl-myo-inositol monomannoside <=> Phosphatidyl-myo-inositol dimannoside. GDP-D-mannose + Phosphatidyl-myo-inositol monomannoside <=> GDP + Phosphatidyl-myo-inositol dimannoside (R12040, EC 2.4.1.346). Catalysed by phosphatidyl-myo-inositol dimannoside synthase: LRK53_05970.
  Menaquinone <=> Menaquinol. Menaquinone + H+ + NADH <=> Menaquinol + NAD+ (R02964, EC 1.6.5.2). Catalysed by NAD(P)H dehydrogenase (quinone): wrbA (LRK53_06160).
  2-Polyprenyl-6-methoxyphenol <=> 2-Polyprenyl-6-methoxy-1,4-benzoquinone. 2-Polyprenyl-6-methoxyphenol + Oxygen <=> 2-Polyprenyl-6-methoxy-1,4-benzoquinone + H2O (R08773, EC 1.14.13.-). Catalysed by 2-octaprenyl-6-methoxyphenol hydroxylase: ubiH.
  2-Polyprenyl-6-methoxy-1,4-benzoquinone <=> 2-Polyprenyl-3-methyl-6-methoxy-1,4-benzoquinone. 2-Polyprenyl-6-methoxy-1,4-benzoquinone + S-Adenosyl-L-methionine <=> 2-Polyprenyl-3-methyl-6-methoxy-1,4-benzoquinone + S-Adenosyl-L-homocysteine (R08774). Catalysed by demethylmenaquinone methyltransferase / 2-methoxy-6-polyprenyl-1,4-benzoquinol methylase: ubiE.
  2-Polyprenyl-3-methyl-6-methoxy-1,4-benzoquinone <=> 2-Polyprenyl-3-methyl-5-hydroxy-6-methoxy-1,4-benzoquinone. 2-Polyprenyl-3-methyl-6-methoxy-1,4-benzoquinone + Reduced acceptor + Oxygen <=> 2-Polyprenyl-3-methyl-5-hydroxy-6-methoxy-1,4-benzoquinone + Acceptor + H2O (R08775, EC 1.14.13.-). Catalysed by 3-demethoxyubiquinol 3-hydroxylase: coq7.
  Links Ubiquinol and Ubiquinone. 2 Ubiquinol + Oxygen + 4 H+ <=> 2 Ubiquinone + 2 H2O + 4 H+ (R11325, EC 7.1.1.7). Catalysed by cytochrome bd ubiquinol oxidase subunit I: LRK53_16850; cytochrome bd ubiquinol oxidase subunit II: cydB (LRK53_16855).
  meso-2,6-Diaminoheptanedioate <=> UDP-N-acetylmuramoyl-L-alanyl-gamma-D-glutamyl-meso-2,6-diaminopimelate. ATP + UDP-N-acetylmuramoyl-L-alanyl-D-glutamate + meso-2,6-Diaminoheptanedioate <=> ADP + Orthophosphate + UDP-N-acetylmuramoyl-L-alanyl-gamma-D-glutamyl-meso-2,6-diaminopimelate (R02788, EC 6.3.2.13). Catalysed by UDP-N-acetylmuramoyl-L-alanyl-D-glutamate--2,6-diaminopimelate ligase: LRK53_16270.
  UDP-N-acetylmuramoyl-L-alanyl-gamma-D-glutamyl-meso-2,6-diaminopimelate <=> UDP-N-acetylmuramoyl-L-alanyl-D-glutamyl-6-carboxy-L-lysyl-D-alanyl-D-alanine. ATP + UDP-N-acetylmuramoyl-L-alanyl-gamma-D-glutamyl-meso-2,6-diaminopimelate + D-Alanyl-D-alanine <=> ADP + Orthophosphate + UDP-N-acetylmuramoyl-L-alanyl-D-glutamyl-6-carboxy-L-lysyl-D-alanyl-D-alanine (R04617, EC 6.3.2.10). Catalysed by UDP-N-acetylmuramoyl-tripeptide--D-alanyl-D-alanine ligase: LRK53_16265.
  UDP-N-acetylmuramoyl-L-alanyl-D-glutamyl-6-carboxy-L-lysyl-D-alanyl-D-alanine <=> Undecaprenyl-diphospho-N-acetylmuramoyl-L-alanyl-D-glutamyl-meso-2,6-diaminopimeloyl-D-alanyl-D-alanine. UDP-N-acetylmuramoyl-L-alanyl-D-glutamyl-6-carboxy-L-lysyl-D-alanyl-D-alanine + di-trans,poly-cis-Undecaprenyl phosphate <=> UMP + Undecaprenyl-diphospho-N-acetylmuramoyl-L-alanyl-D-glutamyl-meso-2,6-diaminopimeloyl-D-alanyl-D-alanine (R05630, EC 2.7.8.13). Catalysed by phospho-N-acetylmuramoyl-pentapeptide-transferase: mraY (LRK53_16260).
  Undecaprenyl-diphospho-N-acetylmuramoyl-L-alanyl-D-glutamyl-meso-2,6-diaminopimeloyl-D-alanyl-D-alanine <=> Undecaprenyl-diphospho-N-acetylmuramoyl-(N-acetylglucosamine)-L-alanyl-D-glutamyl-meso-2,6-diaminopimeloyl-D-alanyl-D-alanine. Undecaprenyl-diphospho-N-acetylmuramoyl-L-alanyl-D-glutamyl-meso-2,6-diaminopimeloyl-D-alanyl-D-alanine + UDP-N-acetyl-alpha-D-glucosamine <=> Undecaprenyl-diphospho-N-acetylmuramoyl-(N-acetylglucosamine)-L-alanyl-D-glutamyl-meso-2,6-diaminopimeloyl-D-alanyl-D-alanine + UDP (R05032, EC 2.4.1.227). Catalysed by UDP-N-acetylglucosamine--N-acetylmuramyl-(pentapeptide) pyrophosphoryl-undecaprenol N-acetylglucosamine transferase: murG (LRK53_16250).
  UDP-glucose <=> D-Glucose 1-phosphate. UDP-glucose + H2O <=> UMP + D-Glucose 1-phosphate (R00287, EC 3.6.1.9). Catalysed by nucleoside triphosphate diphosphatase: mazG.
  Sucrose <=> D-Glucose + D-Fructose. Sucrose + H2O <=> D-Fructose + D-Glucose (R00801, EC 3.2.1.20). Catalysed by alpha-glucosidase: LRK53_15480, LRK53_15500, LRK53_15505.
  alpha,alpha-Trehalose <=> D-Glucose. alpha,alpha-Trehalose + H2O <=> 2 D-Glucose (R00010, EC 3.2.1.28). Catalysed by alpha,alpha-trehalase: LRK53_17530.
  alpha,alpha-Trehalose <=> D-Glucose. alpha,alpha-Trehalose + Orthophosphate <=> D-Glucose + beta-D-Glucose 1-phosphate (R02727, EC 2.4.1.64). Catalysed by alpha,alpha-trehalose phosphorylase: pgmB (LRK53_05010).
  Cellobiose <=> D-Glucose. Cellobiose + H2O <=> 2 D-Glucose (R00306, EC 3.2.1.21). Catalysed by beta-glucosidase: LRK53_00850, LRK53_09625; beta-glucosidase: LRK53_02460.
  Cellodextrin <=> Cellobiose. Cellodextrin + (n-2) H2O <=> (n-2) D-Glucose + Cellobiose (R02887, EC 3.2.1.21). Catalysed by beta-glucosidase: LRK53_00850, LRK53_09625; beta-glucosidase: LRK53_02460.
  beta-D-Glucoside <=> D-Glucose. beta-D-Glucoside + H2O <=> D-Glucose + ROH (R03527, EC 3.2.1.21). Catalysed by beta-glucosidase: LRK53_00850, LRK53_09625; beta-glucosidase: LRK53_02460.
  L-Arabinono-1,4-lactone <=> L-Arabinonate. L-Arabinono-1,4-lactone + H2O <=> L-Arabinonate (R02526, EC 3.1.1.15). Catalysed by L-arabinonolactonase: LRK53_04875.
  O-Succinyl-L-homoserine <=> 2-Oxobutanoate. O-Succinyl-L-homoserine + H2O <=> 2-Oxobutanoate + Succinate + Ammonia (R00999, EC 2.5.1.48). Catalysed by cystathionine gamma-synthase: metB.
  O-Succinyl-L-homoserine <=> L-Homocysteine. O-Succinyl-L-homoserine + Hydrogen sulfide <=> L-Homocysteine + Succinate (R01288, EC 2.5.1.48). Catalysed by cystathionine gamma-synthase: metB.
  L-Formylkynurenine <=> Formylanthranilate. L-Formylkynurenine + H2O <=> Formylanthranilate + L-Alanine (R03936, EC 3.7.1.3). Catalysed by kynureninase: kynU.
  Anthranilate <=> L-Kynurenine. L-Kynurenine + H2O <=> Anthranilate + L-Alanine (R00987, EC 3.7.1.3). Catalysed by kynureninase: kynU.
  3-Hydroxyanthranilate <=> Cinnavalininate. 2 3-Hydroxyanthranilate + 4 Oxygen <=> Cinnavalininate + 2 Superoxide + 2 Hydrogen peroxide + 2 H+ (R02670, EC 1.11.1.6). Catalysed by catalase: LRK53_13690.
  Nicotinate D-ribonucleotide <=> Nicotinate. Nicotinate D-ribonucleotide + Diphosphate + ADP + Orthophosphate <=> Nicotinate + 5-Phospho-alpha-D-ribose 1-diphosphate + ATP + H2O + H+ (R01724, EC 6.3.4.21). Catalysed by nicotinate phosphoribosyltransferase: pncB (LRK53_13875).
  Nicotinate <=> Nicotinamide. Nicotinamide + H2O <=> Nicotinate + Ammonia (R01268, EC 3.5.1.19). Catalysed by nicotinamidase/pyrazinamidase: LRK53_17470.
  Nicotinate D-ribonucleotide <=> Deamino-NAD+. Deamino-NAD+ + H2O <=> AMP + Nicotinate D-ribonucleotide (R03004, EC 3.6.1.22, 3.6.1.9). Catalysed by NAD+ diphosphatase: nudC (LRK53_01930); nucleoside triphosphate diphosphatase: mazG.
  Nicotinate D-ribonucleotide <=> Nicotinate D-ribonucleoside. Nicotinate D-ribonucleotide + H2O <=> Nicotinate D-ribonucleoside + Orthophosphate (R03346, EC 3.1.3.5). Catalysed by 5'-nucleotidase: LRK53_07955; 5'/3'-nucleotidase: surE.
  Nicotinate D-ribonucleoside <=> Nicotinate. Nicotinate D-ribonucleoside + Orthophosphate <=> Nicotinate + alpha-D-Ribose 1-phosphate + H+ (R02295, EC 2.4.2.1). Catalysed by purine-nucleoside phosphorylase: deoD.
  NAD+ <=> NADP+. ATP + NAD+ <=> ADP + NADP+ (R00104, EC 2.7.1.23). Catalysed by NAD+ kinase: LRK53_07950.
  NAD+ <=> NADP+. NADPH + NAD+ + H+ <=> NADP+ + NADH + H+ (R13176, EC 7.1.1.1). Catalysed by proton-translocating NAD(P)+ transhydrogenase subunit alpha: LRK53_06090, LRK53_06110; proton-translocating NAD(P)+ transhydrogenase subunit beta: LRK53_06115.
  dGDP <=> dGTP. dGTP + Pyruvate <=> dGDP + Phosphoenolpyruvate (R01858, EC 2.7.1.40). Catalysed by pyruvate kinase: pyk.
  dGDP <=> dGMP. ATP + dGMP <=> ADP + dGDP (R02090, EC 2.7.4.8). Catalysed by guanylate kinase: gmk.
  dCDP <=> dCMP. ATP + dCMP <=> ADP + dCDP (R01665, EC 2.7.4.25). Catalysed by CMP/dCMP kinase: cmk.
  4-Methyl-2-oxopentanoate <=> L-Leucine. L-Leucine + H2O + NAD+ <=> 4-Methyl-2-oxopentanoate + Ammonia + NADH + H+ (R01088, EC 1.4.1.9). Catalysed by leucine dehydrogenase: LRK53_13350.
  Links Enzyme N6-(lipoyl)lysine + 4-Methyl-2-oxopentanoate and [Dihydrolipoyllysine-residue (2-methylpropanoyl)transferase] S-(3-methylbutanoyl)dihydrolipoyllysine. 4-Methyl-2-oxopentanoate + Enzyme N6-(lipoyl)lysine <=> [Dihydrolipoyllysine-residue (2-methylpropanoyl)transferase] S-(3-methylbutanoyl)dihydrolipoyllysine + CO2 (R01702, EC 1.2.4.4). Catalysed by 2-oxoisovalerate dehydrogenase E1 component subunit alpha: pdhA; 2-oxoisovalerate dehydrogenase E1 component subunit beta: LRK53_17290; 2-oxoisovalerate dehydrogenase E1 component: LRK53_07995.
  L-Alanine <=> Pyruvate. L-Alanine + NAD+ + H2O <=> Pyruvate + Ammonia + NADH + H+ (R00396, EC 1.4.1.1). Catalysed by alanine dehydrogenase: LRK53_11750.
  L-Alanine <=> D-Alanine (R00401, EC 5.1.1.1). Catalysed by alanine racemase: alr (LRK53_09565).
  2,3-Dihydroxytoluene <=> 2-Hydroxy-6-keto-2,4-heptadienoate. 2,3-Dihydroxytoluene + Oxygen <=> 2-Hydroxy-6-keto-2,4-heptadienoate (R04089, EC 1.13.11.2). Catalysed by catechol 2,3-dioxygenase: LRK53_10255.
  L-Arginine <=> D-Arginine (R00567, EC 5.1.1.10). Catalysed by amino-acid racemase: LRK53_11650.
  Indole <=> L-Tryptophan. L-Serine + Indole <=> L-Tryptophan + H2O (R00674, EC 4.2.1.20). Catalysed by tryptophan synthase alpha chain: trpA; tryptophan synthase beta chain: trpB.
  Pyridoxal phosphate <=> Pyridoxamine phosphate. Pyridoxamine phosphate + H2O + Oxygen <=> Pyridoxal phosphate + Ammonia + Hydrogen peroxide (R00277, EC 1.4.3.5). Catalysed by pyridoxamine 5'-phosphate oxidase: pdxH.
  D-Glucono-1,5-lactone <=> D-Glucose. D-Glucose + Quinone <=> D-Glucono-1,5-lactone + Hydroquinone (R00305, EC 1.1.5.9). Catalysed by glucose dehydrogenase: LRK53_00340.
  O-Phospho-L-serine <=> L-Cysteine. O-Phospho-L-serine + Hydrogen sulfide <=> L-Cysteine + Orthophosphate (R07274, EC 2.5.1.47). Catalysed by cysteine synthase: LRK53_04690, cysK, LRK53_12330, LRK53_14550.
  Thymine <=> Thymidine. Thymidine + Orthophosphate <=> Thymine + 2-Deoxy-D-ribose 1-phosphate (R01570, EC 2.4.2.4). Catalysed by thymidine phosphorylase: LRK53_11075, LRK53_14680.
  Thymidine <=> dTMP. ATP + Thymidine <=> ADP + dTMP (R01567, EC 2.7.1.21). Catalysed by thymidine kinase: LRK53_03590.
  dTTP <=> dTMP. dTTP + H2O <=> dTMP + Diphosphate (R11323, EC 3.6.1.9, 3.6.1.-). Catalysed by nucleoside triphosphate diphosphatase: mazG; nucleoside triphosphate pyrophosphatase: LRK53_07260.
  dTMP <=> Thymine. dTMP + H2O <=> Thymine + 2-Deoxy-D-ribose 1-phosphate (R12956, EC 3.2.2.10). Catalysed by pyrimidine/purine-5'-nucleotide nucleosidase: ppnN.
  Thymidine <=> dTMP. dTMP + H2O <=> Thymidine + Orthophosphate (R01569, EC 3.1.3.5). Catalysed by 5'-nucleotidase: LRK53_07955; 5'/3'-nucleotidase: surE.
  Toluene <=> o-Cresol. Toluene + Oxygen + NADH + H+ <=> o-Cresol + NAD+ + H2O (R03560, EC 1.14.13.243). Catalysed by phenol/toluene 2-monooxygenase (NADH) P3/A3: LRK53_10150; phenol/toluene 2-monooxygenase (NADH) P1/A1: LRK53_10140; phenol/toluene 2-monooxygenase (NADH) P2/A2: LRK53_10145; phenol/toluene 2-monooxygenase (NADH) P4/A4: LRK53_10155; phenol/toluene 2-monooxygenase (NADH) P5/A5: LRK53_10245; phenol/toluene 2-monooxygenase (NADH) P0/A0: LRK53_10135.
  o-Cresol <=> 2,3-Dihydroxytoluene. o-Cresol + Oxygen + NADH + H+ <=> 2,3-Dihydroxytoluene + NAD+ + H2O (R03608, EC 1.14.13.243). Catalysed by phenol/toluene 2-monooxygenase (NADH) P3/A3: LRK53_10150; phenol/toluene 2-monooxygenase (NADH) P1/A1: LRK53_10140; phenol/toluene 2-monooxygenase (NADH) P2/A2: LRK53_10145; phenol/toluene 2-monooxygenase (NADH) P4/A4: LRK53_10155; phenol/toluene 2-monooxygenase (NADH) P5/A5: LRK53_10245; phenol/toluene 2-monooxygenase (NADH) P0/A0: LRK53_10135.
  7,8-Diaminononanoate <=> 8-Amino-7-(carboxyamino)nonanoate. 7,8-Diaminononanoate + CO2 <=> 8-Amino-7-(carboxyamino)nonanoate (R12933, EC 6.3.3.3). Catalysed by dethiobiotin synthetase: bioD.
  Pimeloyl-CoA <=> 6-Carboxyhex-2-enoyl-CoA. Pimeloyl-CoA + NAD+ <=> 6-Carboxyhex-2-enoyl-CoA + NADH + H+ (R05311, EC 1.3.1.62). Catalysed by pimeloyl-CoA dehydrogenase large subunit: LRK53_10535; pimeloyl-CoA dehydrogenase small subunit: LRK53_10530.
  3-Hydroxypimeloyl-CoA <=> 3-Oxopimeloyl-CoA. 3-Hydroxypimeloyl-CoA + NAD+ <=> 3-Oxopimeloyl-CoA + NADH + H+ (R05305, EC 1.1.1.35). Catalysed by 3-hydroxyacyl-CoA dehydrogenase / enoyl-CoA hydratase / 3-hydroxybutyryl-CoA epimerase: LRK53_12020, LRK53_13665; 3-hydroxyacyl-CoA dehydrogenase: LRK53_10545, LRK53_10710, LRK53_11210.
  3-Oxopimeloyl-CoA <=> Glutaryl-CoA. 3-Oxopimeloyl-CoA + CoA <=> Glutaryl-CoA + Acetyl-CoA (R05586, EC 2.3.1.16). Catalysed by acetyl-CoA acyltransferase: LRK53_11215.
  Biotin <=> Biotinyl-5'-AMP. ATP + Biotin <=> Diphosphate + Biotinyl-5'-AMP (R01074, EC 6.3.4.15). Catalysed by BirA family transcriptional regulator, biotin operon repressor / biotin---[acetyl-CoA-carboxylase] ligase: LRK53_17370.
  Biotinyl-5'-AMP <=> Holo-[carboxylase]. Biotinyl-5'-AMP + Apo-[carboxylase] <=> AMP + Holo-[carboxylase] (R05145, EC 6.3.4.15). Catalysed by BirA family transcriptional regulator, biotin operon repressor / biotin---[acetyl-CoA-carboxylase] ligase: LRK53_17370.
  HCO3- <=> CO2. HCO3- + H+ <=> CO2 + H2O (R10092, EC 4.2.1.1). Catalysed by carbonic anhydrase: can (LRK53_07365).
  Starch <=> Dextrin. Starch <=> Dextrin + Maltose (R02112, EC 3.2.1.1). Catalysed by alpha-amylase: LRK53_15495.
  Maltodextrin <=> Maltose. Maltodextrin + H2O <=> Maltose (R11262, EC 3.2.1.1). Catalysed by alpha-amylase: LRK53_15495.
  Maltose <=> D-Glucose. Maltose + H2O <=> 2 D-Glucose (R00028, EC 3.2.1.20). Catalysed by alpha-glucosidase: LRK53_15480, LRK53_15500, LRK53_15505.
  S-Adenosyl-L-homocysteine <=> S-Inosyl-L-homocysteine. S-Adenosyl-L-homocysteine + H2O <=> S-Inosyl-L-homocysteine + Ammonia (R00193, EC 3.5.4.28). Catalysed by 5-methylthioadenosine/S-adenosylhomocysteine deaminase: LRK53_07470.
  7,8-Dihydrobiopterin <=> Biopterin. 7,8-Dihydrobiopterin + NADP+ <=> Biopterin + NADPH + H+ (R12644, EC 1.5.1.33). Catalysed by pteridine reductase: LRK53_01100.
  Tetrahydrobiopterin <=> Biopterin. Tetrahydrobiopterin + 2 NADP+ <=> Biopterin + 2 NADPH + 2 H+ (R01812, EC 1.5.1.33). Catalysed by pteridine reductase: LRK53_01100.
  Tetrahydrobiopterin <=> 4a-Hydroxytetrahydrobiopterin. L-Phenylalanine + Tetrahydrobiopterin + Oxygen <=> L-Tyrosine + 4a-Hydroxytetrahydrobiopterin (R07211, EC 1.14.16.1). Catalysed by phenylalanine-4-hydroxylase: phhA.
  4a-Hydroxytetrahydrobiopterin <=> Dihydrobiopterin. 4a-Hydroxytetrahydrobiopterin <=> Dihydrobiopterin + H2O (R04734, EC 4.2.1.96). Catalysed by 4a-hydroxytetrahydrobiopterin dehydratase: LRK53_11460.
  Tetrahydrobiopterin <=> 7,8-Dihydrobiopterin. Tetrahydrobiopterin + NADP+ <=> 7,8-Dihydrobiopterin + NADPH + H+ (R11765, EC 1.5.1.3, 1.5.1.33). Catalysed by dihydrofolate reductase: LRK53_05910; pteridine reductase: LRK53_01100.
  Naringenin <=> Naringenin 7-O-beta-D-glucoside. Naringenin 7-O-beta-D-glucoside + H2O <=> Naringenin + beta-D-Glucose (R13081, EC 3.2.1.21). Catalysed by beta-glucosidase: LRK53_00850, LRK53_09625; beta-glucosidase: LRK53_02460.
  (S)-4-Hydroxymandelonitrile <=> Dhurrin. Dhurrin + H2O <=> (S)-4-Hydroxymandelonitrile + beta-D-Glucose (R10035, EC 3.2.1.21). Catalysed by beta-glucosidase: LRK53_00850, LRK53_09625; beta-glucosidase: LRK53_02460.
  N-Acylsphingosine <=> Glucosylceramide. Glucosylceramide + H2O <=> D-Glucose + N-Acylsphingosine (R01498, EC 3.2.1.45). Catalysed by glucosylceramidase: LRK53_17590.
  S-(Hydroxymethyl)glutathione <=> S-Formylglutathione. S-(Hydroxymethyl)glutathione + NAD+ <=> S-Formylglutathione + NADH + H+ (R06983, EC 1.1.1.284). Catalysed by S-(hydroxymethyl)glutathione dehydrogenase / alcohol dehydrogenase: LRK53_02700.
  S-Formylglutathione <=> Formate. S-Formylglutathione + H2O <=> Formate + Glutathione (R00527, EC 3.1.2.12). Catalysed by S-formylglutathione hydrolase: fghA (LRK53_07305).
  Dimethylamine <=> Methylamine. Dimethylamine + H2O + Electron-transferring flavoprotein <=> Methylamine + Formaldehyde + Reduced electron-transferring flavoprotein (R01588, EC 1.5.8.1). Catalysed by dimethylamine/trimethylamine dehydrogenase: LRK53_05475.
  Trimethylamine <=> Dimethylamine. Trimethylamine + H2O + Electron-transferring flavoprotein <=> Dimethylamine + Formaldehyde + Reduced electron-transferring flavoprotein (R02511, EC 1.5.8.2). Catalysed by dimethylamine/trimethylamine dehydrogenase: LRK53_05475.
  Molybdoenzyme molybdenum cofactor <=> Guanylyl molybdenum cofactor. Molybdoenzyme molybdenum cofactor + GTP <=> Guanylyl molybdenum cofactor + Diphosphate (R11581, EC 2.7.7.77). Catalysed by molybdenum cofactor guanylyltransferase: LRK53_14630.
  Propanoate <=> Propanoyl-CoA. ATP + Propanoate + CoA <=> AMP + Diphosphate + Propanoyl-CoA (R00925, EC 6.2.1.1, 6.2.1.17). Catalysed by acetyl-CoA synthetase: acs; propionyl-CoA synthetase: prpE (LRK53_09440).
  Propanoate <=> Propanoyl phosphate. ATP + Propanoate <=> ADP + Propanoyl phosphate (R01353, EC 2.7.2.1). Catalysed by acetate kinase: LRK53_11585.
  D-Tagatose 6-phosphate <=> D-Tagatose 1,6-bisphosphate. D-Tagatose 6-phosphate + ATP <=> D-Tagatose 1,6-bisphosphate + ADP (R03236, EC 2.7.1.11). Catalysed by ATP-dependent phosphofructokinase / diphosphate-dependent phosphofructokinase: LRK53_01790.
  myo-Inositol 4-phosphate <=> myo-Inositol. myo-Inositol 4-phosphate + H2O <=> myo-Inositol + Orthophosphate (R01186, EC 3.1.3.25). Catalysed by myo-inositol-1(or 4)-monophosphatase: LRK53_15635.
  N-Carbamoylputrescine <=> Putrescine. N-Carbamoylputrescine + H2O <=> Putrescine + CO2 + Ammonia (R01152, EC 3.5.1.53). Catalysed by N-carbamoylputrescine amidase: LRK53_09810.
  3,4-Dihydroxymandelaldehyde <=> 3,4-Dihydroxyphenylethyleneglycol. 3,4-Dihydroxyphenylethyleneglycol + NAD+ <=> 3,4-Dihydroxymandelaldehyde + NADH + H+ (R04880, EC 1.1.1.1). Catalysed by S-(hydroxymethyl)glutathione dehydrogenase / alcohol dehydrogenase: LRK53_02700.
  N-Methylhydantoin <=> N-Carbamoylsarcosine. ATP + N-Methylhydantoin + 2 H2O <=> ADP + Orthophosphate + N-Carbamoylsarcosine (R03187, EC 3.5.2.14). Catalysed by N-methylhydantoinase A: LRK53_08720, LRK53_16395; N-methylhydantoinase B: LRK53_08715, LRK53_16390.
  L-Glutamate 5-semialdehyde <=> L-Glutamate. L-Glutamate 5-semialdehyde + NAD+ + H2O <=> L-Glutamate + NADH + H+ (R00245, EC 1.2.1.88). Catalysed by RHH-type transcriptional regulator, proline utilization regulon repressor / proline dehydrogenase / delta 1-pyrroline-5-carboxylate dehydrogenase: putA.
  3'-Phosphoadenylyl sulfate <=> Adenylyl sulfate. 3'-Phosphoadenylyl sulfate + H2O <=> Adenylyl sulfate + Orthophosphate (R00508, EC 3.1.3.7). Catalysed by 3'(2'), 5'-bisphosphate nucleotidase: cysQ (LRK53_05795).
  sn-Glycerol 3-phosphate <=> Glycerone phosphate. sn-Glycerol 3-phosphate + NAD+ <=> Glycerone phosphate + NADH + H+ (R00842, EC 1.1.1.94). Catalysed by glycerol-3-phosphate dehydrogenase (NAD(P)+): LRK53_03650.
  sn-Glycerol 3-phosphate <=> Glycerone phosphate. sn-Glycerol 3-phosphate + NADP+ <=> Glycerone phosphate + NADPH + H+ (R00844, EC 1.1.1.94). Catalysed by glycerol-3-phosphate dehydrogenase (NAD(P)+): LRK53_03650.
  sn-Glycerol 3-phosphate <=> Glycerol. ATP + Glycerol <=> ADP + sn-Glycerol 3-phosphate (R00847, EC 2.7.1.30). Catalysed by glycerol kinase: glpK (LRK53_17825).
  sn-Glycerol 3-phosphate <=> Glycerone phosphate. sn-Glycerol 3-phosphate + FAD <=> Glycerone phosphate + FADH2 (R00848, EC 1.1.5.3). Catalysed by glycerol-3-phosphate dehydrogenase subunit C: LRK53_05245.
  1-Organyl-2-lyso-sn-glycero-3-phosphocholine <=> 1-Radyl-2-acyl-sn-glycero-3-phosphocholine. 1-Radyl-2-acyl-sn-glycero-3-phosphocholine + H2O <=> 1-Organyl-2-lyso-sn-glycero-3-phosphocholine + Carboxylate (R07387, EC 3.1.1.4). Catalysed by phospholipase A1/A2: LRK53_13845.
  1,2-Diacyl-sn-glycerol <=> Phosphatidate. ATP + 1,2-Diacyl-sn-glycerol <=> ADP + Phosphatidate (R02240, EC 2.7.1.107). Catalysed by diacylglycerol kinase (ATP): LRK53_05880.
  N-Acetyl-D-glucosamine 6-phosphate <=> D-Glucosamine 6-phosphate. N-Acetyl-D-glucosamine 6-phosphate + H2O <=> D-Glucosamine 6-phosphate + Acetate (R02059, EC 3.5.1.25). Catalysed by N-acetylglucosamine-6-phosphate deacetylase: nagA (LRK53_00690).
  3-(Methylthio)propanoate <=> 1,2-Dihydroxy-5-(methylthio)pent-1-en-3-one. 1,2-Dihydroxy-5-(methylthio)pent-1-en-3-one + Oxygen <=> 3-(Methylthio)propanoate + Formate + CO (R07363, EC 1.13.11.53). Catalysed by 1,2-dihydroxy-3-keto-5-methylthiopentene dioxygenase: LRK53_08505.
  Globotriaosylceramide <=> Globoside. H2O + Globoside <=> N-Acetyl-D-galactosamine + Globotriaosylceramide (R05963, EC 3.2.1.52). Catalysed by hexosaminidase: LRK53_00825.
  GM3 <=> GM2. GM2 + H2O <=> GM3 + N-Acetyl-D-galactosamine (R06004, EC 3.2.1.52). Catalysed by hexosaminidase: LRK53_00825.
  CDP-diacylglycerol <=> Phosphatidylglycerophosphate. CDP-diacylglycerol + sn-Glycerol 3-phosphate <=> CMP + Phosphatidylglycerophosphate (R01801, EC 2.7.8.5). Catalysed by CDP-diacylglycerol---glycerol-3-phosphate 3-phosphatidyltransferase: pgsA (LRK53_09775).
  Phosphatidylglycerophosphate <=> Phosphatidylglycerol. Phosphatidylglycerophosphate + H2O <=> Phosphatidylglycerol + Orthophosphate (R02029, EC 3.1.3.27). Catalysed by phosphatidylglycerophosphatase A: LRK53_05445.
  Cardiolipin <=> Phosphatidylglycerol. 2 Phosphatidylglycerol <=> Cardiolipin + Glycerol (R07390, EC 2.7.8.-). Catalysed by cardiolipin synthase A/B: LRK53_11820, cls (LRK53_17455).
  Cardiolipin <=> Phosphatidylglycerol. Phosphatidylglycerol + Phosphatidylethanolamine <=> Cardiolipin + Ethanolamine (R11062, EC 2.7.8.-). Catalysed by cardiolipin synthase C: LRK53_13355, LRK53_17980.
  D-Glucose 6-phosphate <=> D-Glucose. ATP + D-Glucose <=> ADP + D-Glucose 6-phosphate (R00299, EC 2.7.1.2). Catalysed by glucokinase: glk.
  D-Glucose 6-phosphate <=> D-Fructose 6-phosphate (R00771, EC 5.3.1.9). Catalysed by glucose-6-phosphate isomerase: pgi.
  Lactosylceramide sulfate <=> Gangliotriaosylceramide-II3 sulfate. Gangliotriaosylceramide-II3 sulfate + H2O <=> Lactosylceramide sulfate + N-Acetyl-D-galactosamine (R12963, EC 3.2.1.52). Catalysed by hexosaminidase: LRK53_00825.
  Glutathione <=> Cys-Gly. Glutathione + H2O <=> Cys-Gly + L-Glutamate (R00494, EC 3.4.19.13). Catalysed by gamma-glutamyltranspeptidase / glutathione hydrolase: ggt (LRK53_15220).
  Cys-Gly <=> Glycine + L-Cysteine. Cys-Gly + H2O <=> L-Cysteine + Glycine (R00899, EC 3.4.11.1, 3.4.11.2). Catalysed by leucyl aminopeptidase: LRK53_16125, LRK53_17735; aminopeptidase N: pepN (LRK53_02980).

This pathway is Metabolic pathways - Rhodanobacter thiooxydans.
KEGG pathway rth01100
